AGORA2 Escherichia coli DEC10E: Fluorobenzoate degradation
Organism: Escherichia coli DEC10E
3 reactions and 1 gene.

1. 3-fluorocyclohexadiene-cis,cis-1,2-diol-1-carboxylate:NAD+oxidoreductase (decarboxylating) (3FCHDCOR)
   3-Fluorocyclohexadiene-cis,cis-1,2-diol-1-carboxylate + NAD+ -> 3-Fluorocatechol + CO2 + NADH  (cytosol)
   Genes: WP_000347639.1

2. 4-fluorocyclohexadiene-cis,cis-1,2-diol-1-carboxylate:NAD+oxidoreductase (decarboxylating) (4FCHDCOR)
   4-Fluorocyclohexadiene-cis,cis-1,2-diol-1-carboxylate + NAD+ <-> 4-Fluorocatechol + CO2 + NADH  (cytosol)
   Genes: WP_000347639.1

3. 5-Fluorocyclohexadiene-cis,cis-1,2-diol-1-carboxylate:NAD+oxidoreductase (decarboxylating) (5FCHDCOR)
   5-Fluorocyclohexadiene-cis,cis-1,2-diol-1-carboxylate + NAD+ <-> 4-Fluorocatechol + CO2 + NADH  (cytosol)
   Genes: WP_000347639.1